glucose and glucose-1-phosphate degradation in an organism or community that the file does not name
Subsystem of output_orthofinder_from_IAI1 (PaulineGHG/aucomana), a genome-scale metabolic model of an organism or community that the file does not name. It holds 4 reactions and 4 genes.

reaction | equation | compartment | EC | gene rule | PMID
GLUCOSE-1-PHOSPHAT-RXN: glucose-1-phosphatase/inositol phosphatase | H2O + α-D-glucopyranose 1-phosphate -> phosphate + D-glucopyranose | cytosol | - | EcHS_A1115 | -
GLUCOKIN-RXN: glucokinase | D-glucopyranose + ATP -> D-glucopyranose 6-phosphate + ADP + H+ | cytosol | - | EcHS_A2525 | -
PHOSPHOGLUCMUT-RXN: phosphoglucomutase | α-D-glucopyranose 1-phosphate <-> D-glucopyranose 6-phosphate | cytosol | - | EcHS_A0735 | -
RXN0-6373: glucose dehydrogenase | a ubiquinone [cytosol] + D-glucopyranose [extracellular] -> an ubiquinol [cytosol] + D-glucono-1,5-lactone [extracellular] | several | - | EcHS_A0128 | -

Genes: EcHS_A2525, EcHS_A1115, EcHS_A0735, EcHS_A0128